One subsystem of AGORA2 Pseudomonas aeruginosa DQ8, a genome-scale metabolic model of Pseudomonas aeruginosa DQ8, version 2.01: 5 reactions and 11 genes.
Reactions are grouped by the subsystem they have in other AGORA2 strains.

1. Cystathionine Gamma-Lyase, EC 4.4.1.1
   H2O + selenomethionine ⇌ 2-Oxobutanoate + Methaneselenol + Ammonium  (cytoplasm)
   Genes: 1211113.3.634.peg

2. Se-Adenosylselenohomocysteine Hydrolase, EC 3.3.1.1
   H2O + Se-Adenosylselenohomocysteine → Adenosine + Selenohomocysteine  (cytoplasm)
   Genes: B350_RS0103490 or B350_RS0123540 or B350_RS0117000

3. Selanocystathionine Beta-Synthase, EC 4.2.1.22
   Selenohomocysteine + L-serine → H2O + Selenocystathionine  (cytoplasm)
   Genes: B350_RS0127745 or WP_003100955.1

4. Selenophosphate Synthase, EC 2.7.9.3
   ATP + H2O + Selenide → AMP + phosphate + Selenophosphate  (cytoplasm)
   Genes: B350_RS0123360 or WP_003099577.1 or WP_003097617.1 or WP_003102047.1

5. selenocysteine synthase, EC 2.9.1.1
   Selenophosphate + L-Seryl-tRNA(Sec) → H+ + phosphate + L-Selenocysteinyl-tRNA(Sec)  (cytoplasm)
   Genes: WP_003105021.1

Subsystem: Selenoamino acid metabolism